# Mismatch repair - Lactobacillus helveticus DPC 4571
KEGG pathway lhe03430
Organism: Lactobacillus helveticus DPC 4571 (Prokaryotes > Bacteria > Bacilli > Lactobacillus)
Projected from a reference pathway through KEGG orthologs, so not all of it need apply to this organism.
Class: Genetic Information Processing > Replication and repair

[Genes]
  lhv_0427: DNA mismatch repair protein [K03555]
  lhv_0442: DNA mismatch repair protein [K07456]
  lhv_1134: hypothetical protein [K07456]
  lhv_0428: DNA mismatch repair protein [K03572]
  lhv_0550: ATP-dependent helicase [K03657; EC 5.6.2.4]
  lhv_1770: putative ATP-dependent helicase [K03657; EC 5.6.2.4]
  lhv_1414: Exodeoxyribonuclease [K03601; EC 3.1.11.6]
  lhv_1413: Exodeoxyribonuclease [K03602; EC 3.1.11.6]
  lhv_1329: Single-stranded-DNA-specific exonuclease [K07462; EC 3.1.-.-]
  lhv_0008: Single-stranded dna-binding protein [K03111]
  lhv_1048: DNA polymerase III alpha subunit [K02337; EC 2.7.7.7]
  lhv_1347: DNA polymerase [K03763; EC 2.7.7.7]
  lhv_0002: DNA polymerase III Beta chain [K02338; EC 2.7.7.7]
  lhv_0400: DNA polymerase III, gamma/tau subunit [K02343; EC 2.7.7.7]
  lhv_0890: putative DNA polymerase III, delta subunit [K02340; EC 2.7.7.7]
  lhv_0406: DNA polymerase III, delta subunit [K02341; EC 2.7.7.7]
  lhv_0751: DNA polymerase III alpha chain [K02342; EC 2.7.7.7]
  lhv_1753: DNA polymerase [K02342; EC 2.7.7.7]
  lhv_0551: DNA ligase [K01972; EC 6.5.1.2]
  lhv_1214: putative N6 adenine-specific DNA methyltransferase [K06223; EC 2.1.1.72]
